Biosynthesis of secondary metabolites - Sphingopyxis sp. OPL5 (part 2 of 2)
KEGG pathway spog01110
Organism: Sphingopyxis sp. OPL5 (Prokaryotes > Bacteria > Alphaproteobacteria > Sphingopyxis)
Genes are placed on KEGG's reference pathway by orthology. The organism may not use every step.
Only part of this genome's gene assignments is listed here.

Further reactions
Malonyl-CoA <=> Dodecanoyl-[acyl-carrier protein]. Malonyl-CoA + Acetyl-CoA <=> Dodecanoyl-[acyl-carrier protein] (R11671). Catalysed by 3-oxoacyl-[acyl-carrier protein] reductase: EEB18_007535; enoyl-[acyl-carrier protein] reductase I: fabI (EEB18_005010).
Pyruvate <=> Phosphoenolpyruvate. ATP + Pyruvate <=> ADP + Phosphoenolpyruvate (R00200, EC 2.7.1.40). Catalysed by pyruvate kinase: pyk (EEB18_006030).
Pyruvate <=> Acetyl-CoA. Pyruvate + CoA + NAD+ <=> Acetyl-CoA + CO2 + NADH + H+ (R00209, EC 1.2.1.104). Catalysed by pyruvate dehydrogenase E1 component subunit alpha: pdhA (EEB18_000535); pyruvate dehydrogenase E1 component subunit beta: EEB18_000525; dihydrolipoyl dehydrogenase: lpdA; pyruvate dehydrogenase E2 component (dihydrolipoyllysine-residue acetyltransferase): EEB18_020425.
Sinapyl alcohol <=> Syringyl lignin (R03919, EC 1.11.1.21). Catalysed by catalase-peroxidase: katG (EEB18_016510).
Coniferyl alcohol <=> Guaiacyl lignin (R02596, EC 1.11.1.21). Catalysed by catalase-peroxidase: katG.
4-Coumaryl alcohol <=> p-Hydroxyphenyl lignin (R04007, EC 1.11.1.21). Catalysed by catalase-peroxidase: katG.
all-trans-Neurosporene <=> beta-Zeacarotene (R04801, EC 5.5.1.19). Catalysed by lycopene beta-cyclase: crtY.
Dimethylallyl diphosphate <=> tRNA containing 6-isopentenyladenosine. Dimethylallyl diphosphate + tRNA adenine <=> Diphosphate + tRNA containing 6-isopentenyladenosine (R01122, EC 2.5.1.75). Catalysed by tRNA dimethylallyltransferase: miaA (EEB18_003180).
Dimethylallyl diphosphate <=> 1-Hydroxy-2-methyl-2-butenyl 4-diphosphate. Dimethylallyl diphosphate + 2 Oxidized ferredoxin + H2O <=> 1-Hydroxy-2-methyl-2-butenyl 4-diphosphate + 2 Reduced ferredoxin + 2 H+ (R08210, EC 1.17.7.4). Catalysed by 4-hydroxy-3-methylbut-2-en-1-yl diphosphate reductase: ispH.
L-Valine <=> 3-Methyl-2-oxobutanoic acid. L-Valine + H2O + NAD+ <=> 3-Methyl-2-oxobutanoic acid + Ammonia + NADH + H+ (R01434, EC 1.4.1.9). Catalysed by leucine dehydrogenase: EEB18_012670.
L-Isoleucine <=> (S)-3-Methyl-2-oxopentanoic acid. L-Isoleucine + NAD+ + H2O <=> (S)-3-Methyl-2-oxopentanoic acid + Ammonia + NADH + H+ (R02196, EC 1.4.1.9). Catalysed by leucine dehydrogenase: EEB18_012670.
2-Oxoglutarate <=> Succinyl-CoA. 2-Oxoglutarate + CoA + NAD+ <=> Succinyl-CoA + CO2 + NADH + H+ (R08549, EC 1.2.1.105). Catalysed by dihydrolipoyl dehydrogenase: lpdA; 2-oxoglutarate dehydrogenase E2 component (dihydrolipoamide succinyltransferase): EEB18_002765.
L-Glutamate <=> 2-Oxoglutarate. 2 L-Glutamate + NADP+ <=> L-Glutamine + 2-Oxoglutarate + NADPH + H+ (R00114, EC 1.4.1.13). Catalysed by glutamate synthase (NADPH) large chain: gltB (EEB18_016580).
N-Acetyl-L-glutamate <=> N-Acetyl-L-glutamate 5-phosphate. ATP + N-Acetyl-L-glutamate <=> ADP + N-Acetyl-L-glutamate 5-phosphate (R02649, EC 2.7.2.8). Catalysed by acetylglutamate kinase: argB (EEB18_011330).
13(1)-Oxo-magnesium-protoporphyrin IX 13-monomethyl ester <=> Divinylprotochlorophyllide. 13(1)-Oxo-magnesium-protoporphyrin IX 13-monomethyl ester + S-Adenosyl-L-methionine <=> Divinylprotochlorophyllide + 5'-Deoxyadenosine + L-Methionine (R06270, EC 1.21.98.3). Catalysed by anaerobic magnesium-protoporphyrin IX monomethyl ester cyclase: bchE (EEB18_007290).
13(1)-Hydroxy-magnesium-protoporphyrin IX 13-monomethyl ester <=> 13(1)-Oxo-magnesium-protoporphyrin IX 13-monomethyl ester. 13(1)-Hydroxy-magnesium-protoporphyrin IX 13-monomethyl ester + S-Adenosyl-L-methionine <=> 13(1)-Oxo-magnesium-protoporphyrin IX 13-monomethyl ester + 5'-Deoxyadenosine + L-Methionine (R06269, EC 1.21.98.3). Catalysed by anaerobic magnesium-protoporphyrin IX monomethyl ester cyclase: bchE.
Magnesium protoporphyrin monomethyl ester <=> 13(1)-Hydroxy-magnesium-protoporphyrin IX 13-monomethyl ester. Magnesium protoporphyrin monomethyl ester + S-Adenosyl-L-methionine + H2O <=> 13(1)-Hydroxy-magnesium-protoporphyrin IX 13-monomethyl ester + 5'-Deoxyadenosine + L-Methionine (R06268, EC 1.21.98.3). Catalysed by anaerobic magnesium-protoporphyrin IX monomethyl ester cyclase: bchE.
3-Phospho-D-glycerate <=> 3-Phosphonooxypyruvate. 3-Phospho-D-glycerate + NAD+ <=> 3-Phosphonooxypyruvate + NADH + H+ (R01513, EC 1.1.1.95). Catalysed by D-3-phosphoglycerate dehydrogenase / 2-oxoglutarate reductase: EEB18_005630.
L-Serine <=> Pyruvate. L-Serine <=> Pyruvate + Ammonia (R00220, EC 4.3.1.19). Catalysed by threonine dehydratase: EEB18_015255, EEB18_020750.
L-Serine <=> O-Phospho-L-serine. O-Phospho-L-serine + H2O <=> L-Serine + Orthophosphate (R00582, EC 3.1.3.3). Catalysed by phosphoserine phosphatase: serB (EEB18_003175).
L-Cystathionine <=> L-Homocysteine. L-Cystathionine + H2O <=> L-Homocysteine + Ammonia + Pyruvate (R01286, EC 4.4.1.13). Catalysed by cysteine-S-conjugate beta-lyase: metC (EEB18_008440), metC (EEB18_012410).
L-Homocysteine <=> L-Methionine. 5-Methyltetrahydrofolate + L-Homocysteine <=> Tetrahydrofolate + L-Methionine (R00946, EC 2.1.1.13). Catalysed by 5-methyltetrahydrofolate--homocysteine methyltransferase: metH (EEB18_015705).
2-(2'-Methylthio)ethylmalic acid <=> 3-(2'-Methylthio)ethylmalic acid (R08620, EC 4.2.1.170). Catalysed by 3-isopropylmalate/(R)-2-methylmalate dehydratase large subunit: leuC.
2-Phospho-D-glycerate <=> Phosphoenolpyruvate. 2-Phospho-D-glycerate <=> Phosphoenolpyruvate + H2O (R00658, EC 4.2.1.11). Catalysed by enolase 1/2/3: eno (EEB18_000570), eno (EEB18_019890).
2-Phospho-D-glycerate <=> 3-Phospho-D-glycerate (R01518, EC 5.4.2.11). Catalysed by 2,3-bisphosphoglycerate-dependent phosphoglycerate mutase: gpmA (EEB18_010590).
Ammonia <=> L-Glutamine. L-Glutamine + H2O <=> L-Glutamate + Ammonia (R00256, EC 3.5.1.2, 6.3.5.5). Catalysed by carbamoyl-phosphate synthase large subunit: carB; carbamoyl-phosphate synthase small subunit: carA; phosphoribosylformylglycinamidine synthase subunit PurQ / glutaminase: purQ (EEB18_014580).
L-Proline <=> (S)-1-Pyrroline-5-carboxylate. L-Proline + Quinone <=> (S)-1-Pyrroline-5-carboxylate + Hydroquinone (R01253, EC 1.5.5.2). Catalysed by RHH-type transcriptional regulator, proline utilization regulon repressor / proline dehydrogenase / delta 1-pyrroline-5-carboxylate dehydrogenase: putA (EEB18_009635).
ATP + Glycerol <=> ADP + sn-Glycerol 3-phosphate (R00847, EC 2.7.1.30). Catalysed by glycerol kinase: EEB18_016890.
Links 1-Acylglycerol and Glycerol. 1-Acylglycerol + H2O <=> Glycerol + Fatty acid (R01351, EC 3.1.1.23). Catalysed by acylglycerol lipase: EEB18_014805.
Links D-Glyceraldehyde and D-Glycerate. D-Glyceraldehyde + NAD+ + H2O <=> D-Glycerate + NADH + H+ (R01752, EC 1.2.1.3). Catalysed by aldehyde dehydrogenase (NAD+): EEB18_020010.
Links Triacylglycerol and 1,2-Diacyl-sn-glycerol. Triacylglycerol + H2O <=> 1,2-Diacyl-sn-glycerol + Fatty acid (R02250, EC 3.1.1.3). Catalysed by TAG lipase / steryl ester hydrolase / phospholipase A2 / LPA acyltransferase: EEB18_014800.
Phosphatidate <=> 1-Acyl-sn-glycerol 3-phosphate. Phosphatidate + CoA <=> 1-Acyl-sn-glycerol 3-phosphate + Acyl-CoA (R02241, EC 2.3.1.51). Catalysed by TAG lipase / steryl ester hydrolase / phospholipase A2 / LPA acyltransferase: EEB18_014800.
Phosphatidylcholine <=> 1,2-Diacyl-sn-glycerol. Phosphatidylcholine + H2O <=> 1,2-Diacyl-sn-glycerol + Choline phosphate (R01312, EC 3.1.4.3). Catalysed by phospholipase C: EEB18_017410.
Phosphatidylcholine <=> (9Z,12Z,15Z)-Octadecatrienoic acid. Phosphatidylcholine + H2O <=> 1-Acyl-sn-glycero-3-phosphocholine + (9Z,12Z,15Z)-Octadecatrienoic acid (R07859, EC 3.1.1.4). Catalysed by TAG lipase / steryl ester hydrolase / phospholipase A2 / LPA acyltransferase: EEB18_014800.
Phosphatidylethanolamine <=> 1,2-Diacyl-sn-glycerol. Phosphatidylethanolamine + H2O <=> 1,2-Diacyl-sn-glycerol + Ethanolamine phosphate (R02052, EC 3.1.4.3). Catalysed by phospholipase C: EEB18_017410.
ADP <=> ATP. ATP + NDP <=> ADP + Nucleoside triphosphate (R00331, EC 2.7.4.6). Catalysed by nucleoside-diphosphate kinase: ndk (EEB18_003775).
N-Acetyl-L-glutamate 5-semialdehyde <=> N-Acetyl-L-glutamate 5-phosphate. N-Acetyl-L-glutamate 5-semialdehyde + Orthophosphate + NADP+ <=> N-Acetyl-L-glutamate 5-phosphate + NADPH + H+ (R03443, EC 1.2.1.38). Catalysed by N-acetyl-gamma-glutamyl-phosphate reductase: argC (EEB18_004680).
sn-Glycerol 3-phosphate <=> Glycerone phosphate. sn-Glycerol 3-phosphate + FAD <=> Glycerone phosphate + FADH2 (R00848, EC 1.1.5.3). Catalysed by glycerol-3-phosphate dehydrogenase: glpD (EEB18_014765).
sn-Glycerol 3-phosphate <=> 1-Acyl-sn-glycerol 3-phosphate. Acyl phosphate + sn-Glycerol 3-phosphate <=> 1-Acyl-sn-glycerol 3-phosphate + Orthophosphate (R12241, EC 2.3.1.275). Catalysed by acyl phosphate:glycerol-3-phosphate acyltransferase: plsY (EEB18_020640).
D-Glyceraldehyde 3-phosphate <=> 3-Phospho-D-glyceroyl phosphate. D-Glyceraldehyde 3-phosphate + Orthophosphate + NAD+ <=> 3-Phospho-D-glyceroyl phosphate + NADH + H+ (R01061, EC 1.2.1.12). Catalysed by glyceraldehyde 3-phosphate dehydrogenase (phosphorylating): gap (EEB18_018145).
D-Glyceraldehyde 3-phosphate + D-Fructose 6-phosphate <=> D-Erythrose 4-phosphate + D-Xylulose 5-phosphate. D-Fructose 6-phosphate + D-Glyceraldehyde 3-phosphate <=> D-Erythrose 4-phosphate + D-Xylulose 5-phosphate (R01067, EC 2.2.1.1). Catalysed by transketolase: tkt (EEB18_018140).
D-Glyceraldehyde 3-phosphate + Sedoheptulose 7-phosphate <=> D-Xylulose 5-phosphate + D-Ribose 5-phosphate. Sedoheptulose 7-phosphate + D-Glyceraldehyde 3-phosphate <=> D-Ribose 5-phosphate + D-Xylulose 5-phosphate (R01641, EC 2.2.1.1). Catalysed by transketolase: tkt.
D-Ribose 5-phosphate <=> D-Ribulose 5-phosphate (R01056, EC 5.3.1.6). Catalysed by ribose 5-phosphate isomerase B: rpiB (EEB18_000700).
D-Glyceraldehyde 3-phosphate + Sedoheptulose 7-phosphate <=> D-Erythrose 4-phosphate + D-Fructose 6-phosphate. Sedoheptulose 7-phosphate + D-Glyceraldehyde 3-phosphate <=> D-Erythrose 4-phosphate + D-Fructose 6-phosphate (R08575, EC 2.2.1.2). Catalysed by transaldolase: fsa (EEB18_006370).
D-Fructose 6-phosphate <=> D-Fructose 1,6-bisphosphate. D-Fructose 1,6-bisphosphate + H2O <=> D-Fructose 6-phosphate + Orthophosphate (R00762, EC 3.1.3.11). Catalysed by fructose-1,6-bisphosphatase II / sedoheptulose-1,7-bisphosphatase: glpX (EEB18_009850).
2-Oxoadipate <=> Glutaryl-CoA. 2-Oxoadipate + CoA + NAD+ <=> Glutaryl-CoA + CO2 + NADH + H+ (R01933, EC 1.2.1.-). Catalysed by dihydrolipoyl dehydrogenase: lpdA; 2-oxoglutarate dehydrogenase E2 component (dihydrolipoamide succinyltransferase): EEB18_002765.
1-Deoxy-11-oxopentalenate <=> Neopentalenolactone D. 1-Deoxy-11-oxopentalenate + NADPH + H+ + Oxygen <=> Neopentalenolactone D + NADP+ + H2O (R10155, EC 1.14.13.171). Catalysed by pentalenolactone D synthase: EEB18_015800.
L-Arginine <=> Urea + L-Ornithine. L-Arginine + H2O <=> L-Ornithine + Urea (R00551, EC 3.5.3.1). Catalysed by arginase: speB (EEB18_003560).
Agmatine <=> N-Carbamoylputrescine. Agmatine + H2O <=> N-Carbamoylputrescine + Ammonia (R01416, EC 3.5.3.12). Catalysed by agmatine deiminase: EEB18_000755.
(S)-Malate <=> Fumarate. (S)-Malate <=> Fumarate + H2O (R01082, EC 4.2.1.2). Catalysed by fumarate hydratase, class II: fumC (EEB18_008190).
alpha-D-Glucose 6-phosphate <=> beta-D-Glucose 6-phosphate (R02739, EC 5.3.1.9). Catalysed by glucose-6-phosphate isomerase: pgi (EEB18_020580).
beta-D-Glucose 6-phosphate <=> D-Glucono-1,5-lactone 6-phosphate. beta-D-Glucose 6-phosphate + NADP+ <=> D-Glucono-1,5-lactone 6-phosphate + NADPH + H+ (R02736, EC 1.1.1.363, 1.1.1.49). Catalysed by glucose-6-phosphate 1-dehydrogenase: zwf (EEB18_014770).
beta-D-Glucose 6-phosphate <=> D-Glucono-1,5-lactone 6-phosphate. beta-D-Glucose 6-phosphate + NAD+ <=> D-Glucono-1,5-lactone 6-phosphate + NADH + H+ (R10907, EC 1.1.1.363). Catalysed by glucose-6-phosphate 1-dehydrogenase: zwf.
alpha-D-Glucose 6-phosphate <=> beta-D-Fructose 6-phosphate (R02740, EC 5.3.1.9). Catalysed by glucose-6-phosphate isomerase: pgi.
alpha-D-Glucose 6-phosphate <=> D-Fructose 6-phosphate (R13199, EC 5.3.1.9). Catalysed by glucose-6-phosphate isomerase: pgi.
D-Glucose 6-phosphate <=> D-Fructose 6-phosphate (R00771, EC 5.3.1.9). Catalysed by glucose-6-phosphate isomerase: pgi.
alpha,alpha-Trehalose <=> D-Glucose. alpha,alpha-Trehalose + H2O <=> 2 D-Glucose (R00010, EC 3.2.1.28). Catalysed by alpha,alpha-trehalase: treF (EEB18_001630).
Succinate <=> Succinyl-CoA. ATP + Succinate + CoA <=> ADP + Orthophosphate + Succinyl-CoA (R00405, EC 6.2.1.5). Catalysed by succinyl-CoA synthetase alpha subunit: sucD (EEB18_006725); succinyl-CoA synthetase beta subunit: sucC (EEB18_013655).
Succinate <=> Fumarate. Quinone + Succinate <=> Hydroquinone + Fumarate (R02164, EC 1.3.5.1). Catalysed by succinate dehydrogenase cytochrome b subunit: sdhC (EEB18_014070); succinate dehydrogenase membrane anchor subunit: sdhD (EEB18_014075).
L-Threonine <=> 2-Oxobutanoate. L-Threonine <=> 2-Oxobutanoate + Ammonia (R00996, EC 4.3.1.19). Catalysed by threonine dehydratase: EEB18_015255, EEB18_020750.
Aminofructose 6-phosphate <=> Iminoerythrose 4-phosphate. Aminofructose 6-phosphate + D-Ribose 5-phosphate <=> Iminoerythrose 4-phosphate + Sedoheptulose 7-phosphate (R06590, EC 2.2.1.1). Catalysed by transketolase: tkt.
IMP <=> 1-(5'-Phosphoribosyl)-5-formamido-4-imidazolecarboxamide. IMP + H2O <=> 1-(5'-Phosphoribosyl)-5-formamido-4-imidazolecarboxamide (R01127, EC 3.5.4.10). Catalysed by phosphoribosylaminoimidazolecarboxamide formyltransferase / IMP cyclohydrolase: purH (EEB18_008290).
IMP <=> Xanthosine 5'-phosphate. IMP + NAD+ + H2O <=> Xanthosine 5'-phosphate + NADH + H+ (R01130, EC 1.1.1.205). Catalysed by IMP dehydrogenase: guaB (EEB18_003825).
Xanthosine 5'-phosphate <=> Xanthosine. Xanthosine 5'-phosphate + H2O <=> Xanthosine + Orthophosphate (R02719, EC 3.1.3.5). Catalysed by 5'/3'-nucleotidase: surE (EEB18_004590).
L-Asparagine <=> L-Aspartate. L-Asparagine + H2O <=> L-Aspartate + Ammonia (R00485, EC 3.5.1.1). Catalysed by L-asparaginase / beta-aspartyl-peptidase: EEB18_002540, EEB18_006265.
Sulfate <=> Adenylyl sulfate. ATP + Sulfate <=> Diphosphate + Adenylyl sulfate (R00529, EC 2.7.7.4). Catalysed by bifunctional enzyme CysN/CysC: cysN (EEB18_002835), cysN (EEB18_005540), cysN (EEB18_019540); sulfate adenylyltransferase subunit 2: cysD (EEB18_002840), cysD (EEB18_005545), cysD (EEB18_019545).
Ethanol <=> Acetaldehyde. Ethanol + NAD+ <=> Acetaldehyde + NADH + H+ (R00754, EC 1.1.1.1). Catalysed by S-(hydroxymethyl)glutathione dehydrogenase / alcohol dehydrogenase: EEB18_015400.
L-Leucine <=> 4-Methyl-2-oxopentanoate. L-Leucine + H2O + NAD+ <=> 4-Methyl-2-oxopentanoate + Ammonia + NADH + H+ (R01088, EC 1.4.1.9). Catalysed by leucine dehydrogenase: EEB18_012670.
Butanoyl-CoA <=> Crotonoyl-CoA. Butanoyl-CoA + FAD <=> FADH2 + Crotonoyl-CoA (R01175, EC 1.3.8.7). Catalysed by acyl-CoA dehydrogenase: EEB18_003840, EEB18_020250.
Apo-[acyl-carrier protein] <=> Acyl-carrier protein. CoA + Apo-[acyl-carrier protein] <=> Adenosine 3',5'-bisphosphate + Acyl-carrier protein (R01625, EC 2.7.8.7). Catalysed by holo-[acyl-carrier protein] synthase: EEB18_022250.
Prunasin <=> Mandelonitrile. Prunasin + H2O <=> Mandelonitrile + D-Glucose (R02558, EC 3.2.1.21). Catalysed by beta-glucosidase: EEB18_022150.
Prunasin <=> Amygdalin. Prunasin + D-Glucose <=> Amygdalin + H2O (R02985, EC 3.2.1.21). Catalysed by beta-glucosidase: EEB18_022150.
(S)-2-Methylbutanoyl-CoA <=> 2-Methylbut-2-enoyl-CoA. (S)-2-Methylbutanoyl-CoA + Acceptor <=> 2-Methylbut-2-enoyl-CoA + Reduced acceptor (R03172, EC 1.3.8.7). Catalysed by acyl-CoA dehydrogenase: EEB18_003840, EEB18_020250.
5-Phosphoribosylamine <=> 5'-Phosphoribosylglycinamide. ATP + 5-Phosphoribosylamine + Glycine <=> ADP + Orthophosphate + 5'-Phosphoribosylglycinamide (R04144, EC 6.3.4.13). Catalysed by phosphoribosylamine---glycine ligase: purD (EEB18_011380).
5'-Phosphoribosylglycinamide <=> 5'-Phosphoribosyl-N-formylglycinamide. 10-Formyltetrahydrofolate + 5'-Phosphoribosylglycinamide <=> Tetrahydrofolate + 5'-Phosphoribosyl-N-formylglycinamide (R04325, EC 2.1.2.2). Catalysed by phosphoribosylglycinamide formyltransferase 1: EEB18_003765.
5'-Phosphoribosyl-N-formylglycinamide <=> 2-(Formamido)-N1-(5'-phosphoribosyl)acetamidine. ATP + 5'-Phosphoribosyl-N-formylglycinamide + L-Glutamine + H2O <=> ADP + Orthophosphate + 2-(Formamido)-N1-(5'-phosphoribosyl)acetamidine + L-Glutamate (R04463, EC 6.3.5.3). Catalysed by phosphoribosylformylglycinamidine synthase subunit PurS: purS (EEB18_014575); phosphoribosylformylglycinamidine synthase subunit PurQ / glutaminase: purQ; phosphoribosylformylglycinamidine synthase subunit PurL: purL (EEB18_006515).
5-Carboxyamino-1-(5-phospho-D-ribosyl)imidazole <=> 1-(5-Phospho-D-ribosyl)-5-amino-4-imidazolecarboxylate (R07405, EC 5.4.99.18). Catalysed by 5-(carboxyamino)imidazole ribonucleotide mutase: purE (EEB18_011750).
1-(5-Phospho-D-ribosyl)-5-amino-4-imidazolecarboxylate <=> 1-(5'-Phosphoribosyl)-5-amino-4-(N-succinocarboxamide)-imidazole. ATP + 1-(5-Phospho-D-ribosyl)-5-amino-4-imidazolecarboxylate + L-Aspartate <=> ADP + Orthophosphate + 1-(5'-Phosphoribosyl)-5-amino-4-(N-succinocarboxamide)-imidazole (R04591, EC 6.3.2.6). Catalysed by phosphoribosylaminoimidazole-succinocarboxamide synthase: EEB18_014535.
1-(5'-Phosphoribosyl)-5-amino-4-imidazolecarboxamide <=> 1-(5'-Phosphoribosyl)-5-formamido-4-imidazolecarboxamide. 10-Formyltetrahydrofolate + 1-(5'-Phosphoribosyl)-5-amino-4-imidazolecarboxamide <=> Tetrahydrofolate + 1-(5'-Phosphoribosyl)-5-formamido-4-imidazolecarboxamide (R04560, EC 2.1.2.3). Catalysed by phosphoribosylaminoimidazolecarboxamide formyltransferase / IMP cyclohydrolase: purH.
2-Octaprenyl-3-methyl-5-hydroxy-6-methoxy-1,4-benzoquinone <=> Ubiquinone-8. 2-Octaprenyl-3-methyl-5-hydroxy-6-methoxy-1,4-benzoquinone + S-Adenosyl-L-methionine <=> Ubiquinone-8 + S-Adenosyl-L-homocysteine (R05614, EC 2.1.1.64). Catalysed by 2-polyprenyl-6-hydroxyphenyl methylase / 3-demethylubiquinone-9 3-methyltransferase: ubiG.
UDP-glucose <=> D-Glucose 1-phosphate. UTP + D-Glucose 1-phosphate <=> Diphosphate + UDP-glucose (R00289, EC 2.7.7.9). Catalysed by UTP--glucose-1-phosphate uridylyltransferase: galU (EEB18_006870).
(S)-3-Methyl-2-oxopentanoic acid + Enzyme N6-(lipoyl)lysine <=> [Dihydrolipoyllysine-residue (2-methylpropanoyl)transferase] S-(2-methylbutanoyl)dihydrolipoyllysine + CO2 (R04225, EC 1.2.4.4). Catalysed by 2-oxoisovalerate dehydrogenase E1 component subunit alpha: EEB18_018075.
Enzyme N6-(dihydrolipoyl)lysine + NAD+ <=> Enzyme N6-(lipoyl)lysine + NADH + H+ (R07618, EC 1.8.1.4). Catalysed by dihydrolipoyl dehydrogenase: lpdA.

Other genes on the map
EEB18_021645: pyruvate, phosphate dikinase [K01006; EC 2.7.9.1]
plsX (EEB18_022385): phosphate acyltransferase [K03621; EC 2.3.1.274]
aguB (EEB18_000760): N-carbamoylputrescine amidase [K12251; EC 3.5.1.53]

Modules complete in this genome
Valine/isoleucine biosynthesis, pyruvate => valine / 2-oxobutanoate => isoleucine (M00019)
Cysteine biosynthesis, serine => cysteine (M00021)
Shikimate pathway, phosphoenolpyruvate + erythrose-4P => chorismate (M00022)
Tryptophan biosynthesis, chorismate => tryptophan (M00023)
Histidine biosynthesis, PRPP => histidine (M00026)
Glyoxylate cycle (M00012)
Leucine biosynthesis, 2-oxoisovalerate => 2-oxoisocaproate (M00432)
Zeaxanthin biosynthesis, lycopene => beta-carotene => zeaxanthin (M01045)
